Path2Models BMID000000141718: Steroid hormone biosynthesis
Organism: Rhizobium meliloti (strain 1021)
6 reactions and 1 gene.
The model assigns no subsystems; reactions are grouped by the KEGG pathway of their KEGG reaction, so a group may be only a fragment of its pathway. Arrows are two-way because the pipeline did not curate directions.

- H2O + an oxidized flavoprotein + estrone + formate <-> a reduced flavoprotein + 3,17-dioxoandrost-4-en-19-al + dioxygen in the intracellular. 19-oxoandrostenedione,reduced-flavoprotein:oxygen oxidoreductase (aromatizing, formate-forming) (EC 1.14.14.1), encoded by MetaCyc_GJF6_1279_MONOMER.
- H2O + an oxidized flavoprotein + 17beta-estradiol + formate <-> a reduced flavoprotein + 19-oxo-testosterone + dioxygen in the intracellular. 19-oxotestosterone,reduced-flavoprotein:oxygen oxidoreductase (aromatizing, formate-forming) (EC 1.14.14.1), encoded by MetaCyc_GJF6_1279_MONOMER.
- 2 H2O + an oxidized flavoprotein + 3,17-dioxoandrost-4-en-19-al <-> a reduced flavoprotein + dioxygen + 19-hydroxyandrost-4-ene-3,17-dione in the intracellular. 19-hydroxyandrostenedione,reduced-flavoprotein:oxygen 19-oxidoreductase (EC 1.14.14.1), encoded by MetaCyc_GJF6_1279_MONOMER.
- 2 H2O + an oxidized flavoprotein + 19-oxo-testosterone <-> a reduced flavoprotein + 19-hydroxytestosterone + dioxygen in the intracellular. 19-hydroxytestosterone,reduced-flavoprotein:oxygen 19-oxidoreductase (EC 1.14.14.1), encoded by MetaCyc_GJF6_1279_MONOMER.
- H2O + an oxidized flavoprotein + 19-hydroxyandrost-4-ene-3,17-dione <-> a reduced flavoprotein + androstenedione + dioxygen in the intracellular. androstenedione,reduced-flavoprotein:oxygen 19-oxidoreductase (EC 1.14.14.1), encoded by MetaCyc_GJF6_1279_MONOMER.
- H2O + an oxidized flavoprotein + 19-hydroxytestosterone <-> a reduced flavoprotein + testosterone + dioxygen in the intracellular. testosterone,reduced-flavoprotein:oxygen 19-oxidoreductase (EC 1.14.14.1), encoded by MetaCyc_GJF6_1279_MONOMER.